One subsystem of EMBL GEMs Paraclostridium bifermentans ATCC 638, a genome-scale metabolic model of Paraclostridium bifermentans ATCC 638: 5 reactions and 5 genes.
The model file names no subsystems; reactions are grouped by the subsystem or pathway that their identifiers have in BiGG, VMH, KEGG or MetaCyc, so a group may be only a fragment of its pathway.

1. Allantoate amidinohydrolase  reversible, EC 3.5.3.4
   Allantoate + H2O <=> (-)-Ureidoglycolate + Urea  (cytosol)

2. Histidase r, EC 4.3.1.3
   L-Histidine => Ammonium + Urocanate  (cytosol)
   Genes: hutH [WP_021432010_1]

3. Urocanase, EC 4.2.1.49
   H2O + Urocanate => 4-Imidazolone-5-propanoate  (cytosol)
   Genes: WP_038285386.1

4. Imidazolonepropionase, EC 3.5.2.7
   H2O + 4-Imidazolone-5-propanoate => H+ + N-Formimidoyl-L-glutamate  (cytosol)
   Genes: hutI [WP_021432013_1] or KXZ80_RS10145 [WP_021433367_1]

5. Phosphoribosylpyrophosphate synthetase, EC 2.7.6.1
   ATP + Alpha-D-Ribose 5-phosphate <=> AMP + H+ + 5-Phospho-alpha-D-ribose 1-diphosphate  (cytosol)
   Genes: KXZ80_RS01030 [WP_021430390_1]

Subsystem: Histidine metabolism